# Cornified envelope formation - Streptomyces sp. ICC4
KEGG pathway stic04382
Organism: Streptomyces sp. ICC4 (Prokaryotes > Bacteria > Actinomycetota > Streptomyces)
Projected from a reference pathway through KEGG orthologs, so not all of it need apply to this organism.
Only part of this genome's gene assignments is listed here.
Class: Organismal Systems > Development and regeneration

[Genes]
  hutH (DRB89_12815): (GenBank) histidine ammonia-lyase [K01745; EC 4.3.1.3]
